One subsystem of Lactobacillus casei Lc-10 (Tjmoutinho/Lactobacillus), a genome-scale metabolic model of Lacticaseibacillus casei: 14 reactions and 3 genes.
The model file names no subsystems; reactions are grouped by the subsystem or pathway that their identifiers have in BiGG, VMH, KEGG or MetaCyc, so a group may be only a fragment of its pathway.

reaction | equation | compartment | EC | gene rule | PMID
L-Glutamate:tRNA(Glu) ligase (AMP-forming) | ATP + L-Glutamate + tRNA-Glu -> PPi + AMP + H+ + L-Glutamyl-tRNA-Glu | cytosol | 6.1.1.17, 6.1.1.24 | 1051655_._5_._peg_._1227 | -
Coproporphyrinogen:oxygen oxidoreductase(decarboxylating) | O2 + 2 H+ + CoproporphyrinogenIII <-> 2 H2O + 2 CO2 + ProtoporphyrinogenIX | cytosol | 1.3.3.3 | 1051655_._5_._peg_._1563 | -
protoheme ferro-lyase (protoporphyrin-forming) | Protoporphyrin + Fe2+ <-> Heme + 2 H+ | cytosol | 4.99.1.1 | 1051655_._5_._peg_._1941 | -
Uroporphyrinogen-III carboxy-lyase | 4 CO2 + CoproporphyrinogenIII -> 4 H+ + UroporphyrinogenIII | cytosol | 4.1.1.37 | - | -
S-Adenosyl-L-methionine:uroporphyrin-III C-methyltransferase | 2 S-Adenosyl-L-methionine + UroporphyrinogenIII -> 2 S-Adenosyl-homocysteine + H+ + Precorrin 2 | cytosol | 2.1.1.107 | - | -
S-Adenosyl-L-methionine:uroporphyrin-III C-methyltransferase | NAD + Precorrin 2 -> NADH + 2 H+ + Sirohydrochlorin | cytosol | 1.3.1.76 | - | -
S-Adenosyl-L-methionine:uroporphyrin-III C-methyltransferase | Sirohydrochlorin + Fe2+ -> 2 H+ + Siroheme | cytosol | 4.99.1.4 | - | -
Nicotinate-nucleotide:dimethylbenzimidazole phospho-D-ribosyltransferase | Nicotinate ribonucleotide + Dimethylbenzimidazole -> H+ + Niacin + alpha-Ribazole 5'-phosphate | cytosol | 2.4.2.21 | - | -
alpha-ribazole 5-phosphate phosphatase | H2O + alpha-Ribazole 5'-phosphate -> Phosphate + alpha-Ribazole | cytosol | 3.1.3.73 | - | -
Adenosylcobalamin 5'-phosphate synthase | alpha-Ribazole + Adenosylcobinamide-GDP -> H+ + GMP + Calomide | cytosol | 2.7.8.26 | - | -
ATP:cobinamide Cobeta-adenosyltransferase | ATP + H+ + Cobinamide -> Triphosphate + Adenosyl cobinamide | cytosol | 2.5.1.17 | - | -
Adenosyl cobinamide kinase | ATP + Adenosyl cobinamide -> ADP + H+ + Adenosyl cobinamide phosphate | cytosol | 2.7.1.156 | - | -
Adenosyl cobinamide phosphate guanyltransferase | GTP + Adenosyl cobinamide phosphate -> PPi + H+ + Adenosylcobinamide-GDP | cytosol | 2.7.7.62 | - | -
Protoporphyrinogen-IX:oxygen oxidoreductase | 6 H2O + 2 Protoporphyrin -> 3 O2 + 2 ProtoporphyrinogenIX | cytosol | 1.3.3.4 | - | -

Subsystem: Porphyrin and chlorophyll metabolism